Pentose phosphate pathway in Acinetobacter sp OIFC021
Subsystem of AGORA2 Acinetobacter sp OIFC021, a genome-scale metabolic model of Acinetobacter sp OIFC021, version 2.01. It holds 16 reactions and 12 genes.

1. Deoxyribokinase, EC 2.7.1.15
   ATP + 2-deoxy-D-ribose → 2-deoxy-D-ribose 5-phosphate(2-) + ADP + proton  (cytosol)
   Genes: ACIN5021_RS13835

2. Sedoheptulose 1,7-bisphosphate D-glyceraldehyde-3-phosphate-lyase, EC 4.1.2.13
   Sedoheptulose 1,7-bisphosphate ⇌ Dihydroxyacetone phosphate + D-Erythrose 4-phosphate  (cytosol)
   Genes: ACIN5021_RS11035

3. Transaldolase, EC 2.2.1.2
   Glyceraldehyde 3-phosphate + Sedoheptulose 7-phosphate ⇌ D-Erythrose 4-phosphate + D-Fructose 6-phosphate  (cytosol)
   Genes: 903928.3.3339_41.peg

4. Transketolase, EC 2.2.1.1
   D-Erythrose 4-phosphate + D-xylulose 5-phosphate(2-) ⇌ D-Fructose 6-phosphate + Glyceraldehyde 3-phosphate  (cytosol)
   Genes: 903928.3.1184_42.peg

5. 2-dehydro-3-deoxy-D-gluconate-6-phosphate, EC 4.1.2.14
   2-Dehydro-3-deoxy-D-gluconate 6-phosphate ⇌ Glyceraldehyde 3-phosphate + Pyruvate  (cytosol)
   Genes: 903928.3.3074_1.peg

6. Transketolase, EC 2.2.1.1
   alpha-D-Ribose 5-phosphate + D-xylulose 5-phosphate(2-) ⇌ Glyceraldehyde 3-phosphate + Sedoheptulose 7-phosphate  (cytosol)
   Genes: 903928.3.1184_42.peg

7. Glucose dehydrogenase (ubiquinone-8 as acceptor), periplasmatic
   D-glucose [periplasm] + Water [periplasm] + Ubiquinone-8 [cytosol] → D-gluconate [periplasm] + proton [periplasm] + Ubiquinol-8 [cytosol]

8. gluconokinase, EC 2.7.1.12
   ATP + D-gluconate → 6-Phospho-D-gluconate + ADP + proton  (cytosol)
   Genes: ACIN5021_RS20260

9. 6-phosphogluconate dehydratase, EC 4.2.1.12
   6-Phospho-D-gluconate → 2-Dehydro-3-deoxy-D-gluconate 6-phosphate + Water  (cytosol)
   Genes: 903928.3.3075_2.peg

10. beta-D-Glucose:quinone 1-oxoreductase (menaquinone)
   beta D-glucose + Menaquinone 8 ⇌ Gluconolactone + Menaquinol 8  (cytosol)
   Genes: 903928.3.2124_17.peg

11. beta-D-Glucose:quinone 1-oxoreductase (ubiquinone), irreversible
   beta D-glucose + Ubiquinone-8 → Gluconolactone + Ubiquinol-8  (cytosol)
   Genes: 903928.3.2124_17.peg

12. Phosphopentomutase, EC 5.4.2.-, 5.4.2.2, 5.4.2.7
   alpha-D-Ribose 1-phosphate ⇌ alpha-D-Ribose 5-phosphate  (cytosol)

13. Phosphoribosylpyrophosphate Synthetase, EC 2.7.6.1
   ATP + alpha-D-Ribose 5-phosphate ⇌ AMP + proton + 5-Phospho-alpha-D-ribose 1-diphosphate  (cytosol)
   Genes: ACIN5021_RS06450 or ACIN5021_RS12430

14. Ribose-5-Phosphate Isomerase, EC 5.3.1.6
   alpha-D-Ribose 5-phosphate ⇌ D-ribulose 5-phosphate(2-)  (cytosol)
   Genes: 903928.3.1791_39.peg

15. Ribulose 5-Phosphate 3-Epimerase, EC 5.1.3.1
   D-ribulose 5-phosphate(2-) ⇌ D-xylulose 5-phosphate(2-)  (cytosol)
   Genes: ACIN5021_RS13060

16. Ribokinase, EC 2.7.1.15
   ATP + D-ribose → ADP + proton + alpha-D-Ribose 5-phosphate  (cytosol)
   Genes: ACIN5021_RS13835

Genes: ACIN5021_RS13835, 903928.3.3074_1.peg, 903928.3.3075_2.peg, ACIN5021_RS11035, ACIN5021_RS20260, 903928.3.2124_17.peg, ACIN5021_RS06450, ACIN5021_RS12430, ACIN5021_RS13060, 903928.3.1791_39.peg, 903928.3.3339_41.peg, 903928.3.1184_42.peg